One subsystem of Gut microbiome atlas model msp_0005, a genome-scale metabolic model of Escherichia coli (metagenomic species pangenome msp_0005): 21 reactions.
The model file names no subsystems; reactions are grouped by the subsystem or pathway that their identifiers have in BiGG, VMH, KEGG or MetaCyc, so a group may be only a fragment of its pathway.

1. L-Tyrosine:2-oxoglutarate aminotransferase, EC 2.6.1.1, 2.6.1.1, 2.6.1.9, 2.6.1.5, 2.6.1.57, 2.6.1.9
   2-Oxoglutarate + L-Tyrosine ⇌ L-Glutamate + p-hydroxyphenylpyruvate  (cytosol)

2. 4-Hydroxyphenylpyruvate:oxygen oxidoreductase, EC 1.13.11.27
   O2 + p-hydroxyphenylpyruvate → CO2 + Homogentisate  (cytosol)

3. chorismate pyruvate-lyase (4-hydroxybenzoate-forming), EC 4.1.3.40
   Chorismate → Pyruvate + 4-Hydroxybenzoate  (cytosol)

4. Hydroxybenzoate octaprenyltransferase, EC 2.5.1.-
   4-Hydroxybenzoate + Farnesylfarnesylgeraniol → PPi + 3-Octaprenyl-4-hydroxybenzoate  (cytosol)

5. Octaprenyl-hydroxybenzoate decarboxylase, EC 4.1.1.-
   H+ + 3-Octaprenyl-4-hydroxybenzoate → CO2 + 2-Octaprenylphenol  (cytosol)

6. 2-octaprenyl-6-hydroxyphenol methylase, EC 2.1.1.64
   S-Adenosyl-L-methionine + 2-Octaprenyl-6-hydroxyphenol → S-Adenosyl-homocysteine + H+ + 2-Octaprenyl-6-methoxyphenol  (cytosol)

7. 3-demethylubiquinone-9 3-o-methyltransferase, EC 2.1.1.64
   S-Adenosyl-L-methionine + 2-Octaprenyl-3-methyl-5-hydroxy-6-methoxy-1,4-benzoquinone ⇌ S-Adenosyl-homocysteine + Ubiquinone-8  (cytosol)

8. S-adenosyl-L-methionine:3-polyprenylcatechol 1-O-methyltransferase, EC 2.1.1.-
   S-Adenosyl-L-methionine + 3-Polyprenylcatechol ⇌ S-Adenosyl-homocysteine + 2-Polyprenyl-6-methoxyphenol  (cytosol)

9. rxn03397, EC 2.1.1.-
   S-Adenosyl-L-methionine + 2-Octaprenyl-6-methoxy-1,4-benzoquinone → S-Adenosyl-homocysteine + H+ + 2-Octaprenyl-3-methyl-6-methoxy-1,4-benzoquinone  (cytosol)

10. S-adenosyl-L-methionine:gamma-tocopherol 5-O-methyltransferase, EC 2.1.1.95
   S-Adenosyl-L-methionine + gamma-Tocopherol → S-Adenosyl-homocysteine + H+ + Vitamin E  (cytosol)

11. rxn05023, EC 3.1.2.-
   H2O + 1,4-Dihydroxy-2-naphthoyl-CoA → CoA + H+ + 1-4-Dihydroxy-2-naphthoate  (cytosol)

12. rxn04673, EC 2.5.1.-
   1-4-Dihydroxy-2-naphthoate + Phytyl diphosphate → CO2 + PPi + H+ + Demethylphylloquinone  (cytosol)

13. rxn04674, EC 2.1.1.-
   S-Adenosyl-L-methionine + Demethylphylloquinone → S-Adenosyl-homocysteine + H+ + Vitamin K1  (cytosol)

14. s-adenosylmethione:2-demethylmenaquinol methyltransferase, EC 2.1.1.-
   S-Adenosyl-L-methionine + H+ + 2dmmq7 → S-Adenosyl-homocysteine + mql7  (cytosol)

15. rxn07332, EC 2.1.1.-, 2.1.1.295
   S-Adenosyl-L-methionine + 2-Methyl-6-phytylquinol → S-Adenosyl-homocysteine + H+ + 2,3-Dimethyl-5-phytylquinol  (cytosol)

16. rxn07335, EC 2.1.1.95
   S-Adenosyl-L-methionine + delta-Tocopherol → S-Adenosyl-homocysteine + H+ + beta-Tocopherol  (cytosol)

17. rxn11642, EC 4.1.1.-
   CO2 + 2-Polyprenylphenol ⇌ H+ + 4-Hydroxy-3-polyprenylbenzoate  (cytosol)

18. 2-succinyl-5-enolpyruvyl-6-hydroxy-3-cyclohexene-1-carboxylate, EC 2.2.1.9
   2-Oxoglutarate + H+ + Isochorismate → CO2 + 2-Succinyl-5-enolpyruvyl-6-hydroxy-3-cyclohexene-1-carboxylate  (cytosol)

19. 2-succinyl-6-hydroxy-2,4-cyclohexadiene-1-carboxylate synthase, EC 4.2.99.20
   2-Succinyl-5-enolpyruvyl-6-hydroxy-3-cyclohexene-1-carboxylate → Pyruvate + SHCHC  (cytosol)

20. O-succinylbenzoate-CoA synthase, EC 4.2.1.-, 4.2.1.113
   SHCHC → H2O + Succinylbenzoate  (cytosol)

21. O-Succinylbenzoate:CoA ligase (AMP-forming), EC 6.2.1.26
   ATP + CoA + H+ + Succinylbenzoate → PPi + AMP + Succinylbenzoyl-CoA  (cytosol)

Subsystem: Ubiquinone and other terpenoid-quinone biosynthesis